Pyruvate metabolism in Pantoea ananatis PA13
Subsystem of Path2Models BMID000000142602, a genome-scale metabolic model of Pantoea ananatis PA13. It holds 44 reactions and 50 genes.
The model assigns no subsystems; reactions are grouped by the KEGG pathway of their KEGG reaction, so a group may be only a fragment of its pathway. Arrows are two-way because the pipeline did not curate directions.

- CoA + acetyl phosphate(2-) <-> acetyl-CoA(4-) + phosphate in the intracellular. acetyl-CoA:phosphate acetyltransferase (EC 2.3.1.8), encoded by pta.
- dihydrolipoylprotein + acetyl-CoA(4-) <-> CoA + [Dihydrolipoyllysine-residue acetyltransferase] S-acetyldihydrolipoyllysine in the intracellular. acetyl-CoA:enzyme N6-(dihydrolipoyl)lysine S-acetyltransferase (EC 2.3.1.12), encoded by aceF or lpdA or aceE.
- H(+) + [Dihydrolipoyllysine-residue acetyltransferase] S-acetyldihydrolipoyllysine + Thiamine diphosphate <-> 2-Hydroxyethyl-ThPP + Enzyme N6-(lipoyl)lysine in the intracellular. R03270 (EC 1.2.4.1), encoded by aceE or lpdA or aceF.
- H(+) + H(+) + pyruvate + Thiamine diphosphate <-> CO(2) + 2-Hydroxyethyl-ThPP in the intracellular. pyruvate:thiamin diphosphate acetaldehydetransferase (decarboxylating) (EC 1.2.4.1, 2.2.1.6, 4.1.1.1), encoded by aceE or ilvG or ilvM or ilvN or ilvI or alsS or lpdA or aceF.
- CO(2) + ADP + phosphoenolpyruvate <-> ATP + oxaloacetate in the intracellular. ATP:oxaloacetate carboxy-lyase (transphosphorylating;phosphoenolpyruvate-forming) (EC 4.1.1.49), encoded by pckA or ppc.
- H(+) + NADH(2-) + oxaloacetate <-> NAD(+) + (S)-malate in the intracellular. (S)-malate:NAD+ oxidoreductase (EC 1.1.1.299, 1.1.1.37, 1.1.1.38), encoded by mdh.
- H2O + fumarate(2-) <-> (S)-malate in the intracellular. (S)-malate hydro-lyase (fumarate-forming) (EC 4.2.1.2), encoded by fumC or fumA.
- NAD(+) + (S)-malate <-> NADH(2-) + CO(2) + pyruvate in the intracellular. (S)-malate:NAD+ oxidoreductase (decarboxylating) (EC 1.1.1.38, 1.1.1.39, 1.1.1.40, 4.1.1.3), encoded by PAGR_RS07680 or maeB.
- H(+) + oxaloacetate + phosphate <-> CO(2) + H2O + phosphoenolpyruvate in the intracellular. phosphate:oxaloacetate carboxy-lyase (adding phosphate;phosphoenolpyruvate-forming) (EC 4.1.1.31), encoded by ppc or pckA.
- CO(2) + pyruvate + NADPH <-> NADP(+) + (S)-malate in the intracellular. (S)-Malate:NADP+ oxidoreductase(oxaloacetate-decarboxylating) (EC 1.1.1.38, 1.1.1.39, 1.1.1.40, 4.1.1.3), encoded by maeB.
- H(+) + FAD + (S)-malate <-> H(+) + FADH2 + oxaloacetate in the intracellular. (S)-Malate:(acceptor) oxidoreductase (EC 1.1.5.4, 1.1.99.16), encoded by mqo or mqo.
- pyruvate + (S)-malate <-> (S)-lactate + oxaloacetate in the intracellular. (S)-Lactate:oxaloacetate oxidoreductase (EC 1.1.99.7), encoded by lldD.
- H2O + (S)-lactaldehyde + NAD(+) <-> 2 H(+) + NADH(2-) + (S)-lactate in the intracellular. (S)-lactaldehyde:NAD+ oxidoreductase (EC 1.2.1.-, 1.2.1.21, 1.2.1.22), encoded by aldA.
- 2 H(+) + pyruvate + 2 ferrocytochrome c <-> (S)-lactate + 2 ferricytochrome c in the intracellular. (S)-Lactate:ferricytochrome-c 2-oxidoreductase (EC 1.1.2.3), encoded by lldD.
- H(+) + NADH(2-) + pyruvate <-> (S)-lactate + NAD(+) in the intracellular. (S)-Lactate:NAD+ oxidoreductase (EC 1.1.1.27), encoded by lldD.
- H2O + acetaldehyde + NAD(+) <-> 2 H(+) + NADH(2-) + acetate in the intracellular. Acetaldehyde:NAD+ oxidoreductase (EC 1.17.1.4, 1.2.1.18, 1.2.1.19, 1.2.1.21, 1.2.1.22, 1.2.1.24, 1.2.1.28, 1.2.1.3, 1.2.1.31, 1.2.1.32, 1.2.1.36, 1.2.1.39, 1.2.1.41, 1.2.1.46, 1.2.1.47, 1.2.1.48, 1.2.1.5, 1.2.1.69, 1.2.1.8, 1.5.1.12), encoded by exaC or exaC.
- acetyl phosphate(2-) + ADP <-> acetate + ATP in the intracellular. ATP:acetate phosphotransferase (EC 2.7.2.1, 2.7.2.15), encoded by ackA.
- H2O + pyruvate + Ubiquinone <-> CO(2) + acetate + Ubiquinol in the intracellular. pyruvate:ubiquinone oxidoreductase (EC 1.2.5.1), encoded by poxB.
- H(+) + acetate + ATP <-> diphosphate(3-) + acetyl AMP in the intracellular. ATP:acetate adenylyltransferase (EC 6.2.1.1), encoded by acs.
- H(+) + AMP + acetyl-CoA(4-) <-> CoA + acetyl AMP in the intracellular. acetyl adenylate:CoA acetyltransferase (EC 6.2.1.1), encoded by acs.
- acetyl phosphate(2-) + phosphate <-> diphosphate(3-) + acetate in the intracellular. diphosphate:acetate phosphotransferase (EC 2.7.2.12), encoded by ackA.
- H2O + NADP(+) + acetaldehyde <-> 2 H(+) + acetate + NADPH in the intracellular. Acetaldehyde:NADP+ oxidoreductase (EC 1.2.1.3, 1.2.1.4, 1.2.1.5), encoded by exaC or exaC.
- H2O + acetyl phosphate(2-) <-> H(+) + acetate + phosphate in the intracellular. Acetyl phosphate phosphohydrolase (EC 3.6.1.7), encoded by yccX.
- CoA + acetate + ATP <-> acetyl-CoA(4-) + ADP + phosphate in the intracellular. Acetate:CoA ligase (ADP-forming) (EC 6.2.1.13), encoded by acs.
- H2O + acetyl-CoA(4-) + 3-methyl-2-oxobutanoate <-> H(+) + CoA + (2S)-2-isopropylmalate(2-) in the intracellular. acetyl-CoA:3-methyl-2-oxobutanoate C-acetyltransferase (thioester-hydrolysing, carboxymethyl-forming) (EC 2.3.3.13, 4.1.3.12), encoded by leuA or leuA.
- H2O + 2-oxoglutarate + acetyl-CoA(4-) <-> H(+) + (2R)-homocitrate + CoA in the intracellular. acetyl-CoA:2-oxoglutarate C-acetyltransferase (thioester-hydrolysing, carboxymethyl forming) (EC 2.3.3.14, 4.1.3.21), encoded by PAGR_RS04075.
- H(+) + NADH(2-) + acetyl-CoA(4-) <-> CoA + acetaldehyde + NAD(+) in the intracellular. acetaldehyde:NAD+ oxidoreductase (CoA-acetylating) (EC 1.2.1.10), encoded by adhE.
- H(+) + NADH(2-) + Enzyme N6-(lipoyl)lysine <-> dihydrolipoylprotein + NAD(+) in the intracellular. enzyme N6-(dihydrolipoyl)lysine:NAD+ oxidoreductase (EC 1.8.1.4), encoded by lpdA or odhB or sucA or aceF or aceE.
- H2O + methylglyoxal + NAD(+) <-> 2 H(+) + NADH(2-) + pyruvate in the intracellular. pyruvaldehyde:NAD+ oxidoreductase (EC 1.2.1.22, 1.2.1.23, 1.2.1.8), encoded by aldA.
- H(+) + NADH(2-) + pyruvate <-> (R)-lactate + NAD(+) in the intracellular. (R)-Lactate:NAD+ oxidoreductase (EC 1.1.1.28), encoded by PAGR_RS10730 or dld.
- H(+) + (R)-lactate + glutathione <-> (R)-S-lactoylglutathionate(1-) + H2O in the intracellular. (R)-S-Lactoylglutathione hydrolase (EC 3.1.2.6), encoded by gloB.
- methylglyoxal + glutathione <-> (R)-S-lactoylglutathionate(1-) in the intracellular. (R)-S-Lactoylglutathione methylglyoxal-lyase (isomerizing) (EC 4.4.1.5), encoded by gloA.
- H(+) + NADH(2-) + methylglyoxal <-> NAD(+) + (R)-lactaldehyde in the intracellular. (R)-Lactaldehyde:NAD+ oxidoreductase (EC 1.1.1.21, 1.1.1.78, 1.1.1.79), encoded by PAGR_RS08340 or ghrA.
- pyruvate + ATP <-> H(+) + ADP + phosphoenolpyruvate in the intracellular. ATP:pyruvate 2-O-phosphotransferase (EC 2.7.1.40), encoded by pyk or pykF or ndk or ppsA.
- H2O + pyruvate + ATP <-> 2 H(+) + AMP + phosphoenolpyruvate + phosphate in the intracellular. ATP:pyruvate,water phosphotransferase (EC 2.7.9.2), encoded by ppsA or pyk or pykF.
- pyruvate + ribonucleoside triphosphate <-> ribonucleoside diphosphate + phosphoenolpyruvate in the intracellular. NTP:pyruvate O2-phosphotransferase (EC 2.7.1.40), encoded by pyk or pykF or ppsA.
- H(+) + oxaloacetate + GTP <-> CO(2) + GDP(2-) + phosphoenolpyruvate in the intracellular. GTP:oxaloacetate carboxy-lyase (adding GTP;phosphoenolpyruvate-forming) (EC 4.1.1.32), encoded by ppc or pckA.
- H(+) + CO(2) + reduced ferredoxin + acetyl-CoA(4-) <-> CoA + oxidized ferredoxin + pyruvate in the intracellular. pyruvate:ferredoxin 2-oxidoreductase (CoA-acetylating) (EC 1.2.7.-, 1.2.7.1), encoded by pflB or lpdA or aceF or aceE.
- CoA + pyruvate <-> acetyl-CoA(4-) + formate in the intracellular. Acetyl-CoA:formate C-acetyltransferase (EC 1.97.1.4, 2.3.1.54), encoded by pflB or lpdA or aceF or aceE.
- H2O + acetyl-CoA(4-) + glyoxylate <-> H(+) + CoA + (S)-malate in the intracellular. acetyl-CoA:glyoxylate C-acetyltransferase (thioester-hydrolysing, carboxymethyl-forming) (EC 2.3.3.9, 4.1.3.2), encoded by aceB.
- H(+) + oxaloacetate + NADPH <-> NADP(+) + (S)-malate in the intracellular. (S)-malate:NADP+ oxidoreductase (EC 1.1.1.299, 1.1.1.82), encoded by mdh.
- H(+) + malonyl-CoA(5-) + ADP + phosphate <-> acetyl-CoA(4-) + ATP + bicarbonate in the intracellular. Acetyl-CoA:carbon-dioxide ligase (ADP-forming) (EC 6.4.1.2), encoded by accC or accB or accD or accA.
- H(+) + CO(2) + phosphoenolpyruvate + IDP <-> ITP(3-) + oxaloacetate in the intracellular. ITP:oxaloacetate carboxy-lyase (adding ITP; phosphoenolpyruvate-forming) (EC 4.1.1.32, 4.1.1.49), encoded by ppc or pckA.
- succinate(2-) + Ubiquinone <-> Ubiquinol + fumarate(2-) in the intracellular. Succinate:ubiquinone oxidoreductase (EC 1.3.5.1), encoded by PAGR_RS15230 or sdhA or sdhD or sdhC or PAGR_RS22560.

Genes: exaC, aceE, ilvG, ilvM, ilvN, ilvI, alsS, lpdA, aceF, pyk, pykF, ndk, ppsA, odhB, sucA, pckA, ppc, fumC, fumA, mdh, leuA, PAGR_RS04075, adhE, pta, ackA, aldA, gloA, PAGR_RS10730, dld, gloB, PAGR_RS07680, maeB, pflB, mqo, aceB, lldD, poxB, acs, accC, accB, accD, accA, PAGR_RS08340, ghrA, yccX, PAGR_RS15230, sdhA, sdhD, sdhC, PAGR_RS22560